One subsystem of AGORA2 Salmonella enterica subsp enterica serovar Newport str CVM 19449, a genome-scale metabolic model of Salmonella enterica subsp enterica serovar Newport str CVM 19449, version 2.01: 4 reactions and 6 genes.

- 25(S)-trihydroxycoprostanoyl-CoA + NAD+ <-> 3a,7a-Dihydroxy-5b-24-oxocholestanoyl-CoA + H+ + NADH in the cytosol. 3alpha,7alpha,24-trihydroxy-5beta-cholestanoyl-CoA oxidoreductase (NAD), encoded by SEEN449_RS25055 or SEEN449_RS24235.
- H2O + cholesterol ester <-> R total 2 position + cholesterol + H+ in the cytosol. cholesterol ester acylhydrolase, encoded by WP_000632386.1.
- 11-deoxycorticosterone <-> 20-Hydroxy-3-oxopregn-4-en-21-al in the cytosol. 11-Deoxycorticosterone ketol-isomerase, encoded by WP_000724126.1 or SEEN449_RS41490.
- 3beta-hydroxyandrost-5-en-17-one 3-sulfate(1-) + H2O -> 3beta-hydroxyandrost-5-en-17-one + H+ + sulfate in the cytosol. Steryl-Sulfatase (EC 3.1.6.2), encoded by SEEN449_RS29495.

Genes: SEEN449_RS25055, SEEN449_RS24235, WP_000632386.1, WP_000724126.1, SEEN449_RS41490, SEEN449_RS29495

Subsystem: Steroid metabolism